One subsystem of AGORA2 Escherichia coli P0298942 15, a genome-scale metabolic model of Escherichia coli P0298942 15, version 2.01: 1147 reactions (part 3 of 6).

- cytosine [extracellular space] <-> cytosine [periplasm]. cytosine diffusion extracellular to periplasm, no gene assigned.
- cytosine [periplasm] + H+ [periplasm] -> cytosine [cytosol] + H+ [cytosol]. cytosine transport in via proton symport, periplasmatic, no gene assigned.
- crotonobetaine [extracellular space] <-> crotonobetaine [periplasm]. crotonobetaine diffusion extracellular to periplasm, no gene assigned.
- crotonobetaine [cytosol] -> crotonobetaine [periplasm]. Crotonobetaine transport, periplasmatic, no gene assigned.
- Cu2+ [extracellular space] <-> Cu2+ [periplasm]. Cu2+ diffusion extracellular to periplasm, no gene assigned.
- ATP [cytosol] + Cu2+ [periplasm] + H2O [cytosol] -> ADP [cytosol] + Cu2+ [cytosol] + H+ [cytosol] + phosphate [cytosol]. Copper transport via ABC system, periplasmatic, no gene assigned.
- ATP [cytosol] + Cu2+ [cytosol] + H2O [cytosol] -> ADP [cytosol] + Cu2+ [periplasm] + H+ [cytosol] + phosphate [cytosol]. Copper export via ATPase, periplasmatic, no gene assigned.
- cerivastatin-M1-glucuronide [extracellular space] <-> cerivastatin-M1-glucuronide [periplasm]. cerivastatin-M1-glucuronide diffusion extracellular to periplasm, no gene assigned.
- cerivastatin-M1-glucuronide [periplasm] + H+ [periplasm] -> cerivastatin-M1-glucuronide [cytosol] + H+ [cytosol]. Glucuronate transport in via proton symport cerivastatin-M1-glucuronide, periplasmatic, no gene assigned.
- cerivastatin-M23-glucuronide [extracellular space] <-> cerivastatin-M23-glucuronide [periplasm]. cerivastatin-M23-glucuronide diffusion extracellular to periplasm, no gene assigned.
- cerivastatin-M23-glucuronide [periplasm] + H+ [periplasm] -> cerivastatin-M23-glucuronide [cytosol] + H+ [cytosol]. Glucuronate transport in via proton symport cerivastatin-M23-glucuronide, periplasmatic, no gene assigned.
- Cyanate [extracellular space] <-> Cyanate [periplasm]. Cyanate diffusion extracellular to periplasm, no gene assigned.
- Cyanate [periplasm] + H+ [periplasm] -> Cyanate [cytosol] + H+ [cytosol]. Cyanate transport via proton symport, periplasmatic, no gene assigned.
- Cytidine [extracellular space] <-> Cytidine [periplasm]. Cytidine diffusion extracellular to periplasm, no gene assigned.
- Cytidine [periplasm] + H+ [periplasm] -> Cytidine [cytosol] + H+ [cytosol]. cytidine transport in via proton symport, periplasmatic, no gene assigned.
- Cytidine [periplasm] + Sodium [periplasm] -> Cytidine [cytosol] + Sodium [cytosol]. Cytidine Transport in via Sodium Symport, periplasmatic, no gene assigned.
- Clonazepam [extracellular space] <-> Clonazepam [periplasm]. Clonazepam diffusion extracellular to periplasm, no gene assigned.
- Deaminated Amiodarone Glucuronide (M14) [extracellular space] <-> Deaminated Amiodarone Glucuronide (M14) [periplasm]. Deaminated Amiodarone Glucuronide (M14) diffusion extracellular to periplasm, no gene assigned.
- Deaminated Amiodarone Glucuronide (M14) [periplasm] + H+ [periplasm] -> Deaminated Amiodarone Glucuronide (M14) [cytosol] + H+ [cytosol]. Glucuronate transport in via proton symport Deaminated Amiodarone Glucuronide (M14), periplasmatic, no gene assigned.
- Deaminated Amiodarone (M5) [cytosol] -> Deaminated Amiodarone (M5) [periplasm]. beta-glucuronidase reaction product export Deaminated Amiodarone (M5), periplasmatic, no gene assigned.
- Deaminated Amiodarone (M5) [extracellular space] <-> Deaminated Amiodarone (M5) [periplasm]. Deaminated Amiodarone (M5) diffusion extracellular to periplasm, no gene assigned.
- 2-deoxyadenosine [extracellular space] <-> 2-deoxyadenosine [periplasm]. 2-deoxyadenosine diffusion extracellular to periplasm, no gene assigned.
- 2-deoxyadenosine [periplasm] + H+ [periplasm] <-> 2-deoxyadenosine [cytosol] + H+ [cytosol]. deoxyadenosine transport in via proton symport reversible, periplasmatic, no gene assigned.
- Diclofenac Acyl Glucuronide [extracellular space] <-> Diclofenac Acyl Glucuronide [periplasm]. Diclofenac Acyl Glucuronide diffusion extracellular to periplasm, no gene assigned.
- Diclofenac Acyl Glucuronide [periplasm] + H+ [periplasm] -> Diclofenac Acyl Glucuronide [cytosol] + H+ [cytosol]. Glucuronate transport in via proton symport Diclofenac Acyl Glucuronide, periplasmatic, no gene assigned.
- Diclofenac [cytosol] -> Diclofenac [periplasm]. beta-glucuronidase reaction product export Diclofenac, periplasmatic, no gene assigned.
- Diclofenac [extracellular space] <-> Diclofenac [periplasm]. Diclofenac diffusion extracellular to periplasm, no gene assigned.
- Deoxycytidine [extracellular space] <-> Deoxycytidine [periplasm]. Deoxycytidine diffusion extracellular to periplasm, no gene assigned.
- Deoxycytidine [periplasm] + H+ [periplasm] <-> Deoxycytidine [cytosol] + H+ [cytosol]. deoxycytidine transport in via proton symport reversible, periplasmatic, no gene assigned.
- Di-N-Desethylamiodarone Glucuronide Conjugate (DDEA_Glc) [extracellular space] <-> Di-N-Desethylamiodarone Glucuronide Conjugate (DDEA_Glc) [periplasm]. Di-N-Desethylamiodarone Glucuronide Conjugate (DDEA_Glc)  diffusion extracellular to periplasm, no gene assigned.
- Di-N-Desethylamiodarone Glucuronide Conjugate (DDEA_Glc) [periplasm] + H+ [periplasm] -> Di-N-Desethylamiodarone Glucuronide Conjugate (DDEA_Glc) [cytosol] + H+ [cytosol]. Glucuronate transport in via proton symport Di-N-Desethylamiodarone Glucuronide Conjugate (DDEA_Glc), periplasmatic, no gene assigned.
- Di-N-Desethylamiodarone (DDEA) [cytosol] -> Di-N-Desethylamiodarone (DDEA) [periplasm]. beta-glucuronidase reaction product export Di-N-Desethylamiodarone (DDEA), periplasmatic, no gene assigned.
- Di-N-Desethylamiodarone (DDEA) [extracellular space] <-> Di-N-Desethylamiodarone (DDEA) [periplasm]. Di-N-Desethylamiodarone (DDEA)  diffusion extracellular to periplasm, no gene assigned.
- Desmethylastemozole Glucuronide [extracellular space] <-> Desmethylastemozole Glucuronide [periplasm]. Desmethylastemozole Glucuronide diffusion extracellular to periplasm, no gene assigned.
- Desmethylastemozole Glucuronide [periplasm] + H+ [periplasm] -> Desmethylastemozole Glucuronide [cytosol] + H+ [cytosol]. Glucuronate transport in via proton symport Desmethylastemozole Glucuronide, periplasmatic, no gene assigned.
- Desmethylastemizole [cytosol] -> Desmethylastemizole [periplasm]. beta-glucuronidase reaction product export Desmethylastemizole, periplasmatic, no gene assigned.
- Desmethylastemizole [extracellular space] <-> Desmethylastemizole [periplasm]. Desmethylastemizole diffusion extracellular to periplasm, no gene assigned.
- Gemcitabine [extracellular space] <-> Gemcitabine [periplasm]. Gemcitabine diffusion extracellular to periplasm, no gene assigned.
- Gemcitabine + H2O + H+ -> 2,2-Difluorodeoxyuridine + Ammonium in the periplasm. Cytidine Deaminase (Gemcitabine), periplasmatic, no gene assigned.
- 2,2-Difluorodeoxyuridine [extracellular space] <-> 2,2-Difluorodeoxyuridine [periplasm]. 2,2-Difluorodeoxyuridine diffusion extracellular to periplasm, no gene assigned.
- Deoxyguanosine [extracellular space] <-> Deoxyguanosine [periplasm]. Deoxyguanosine diffusion extracellular to periplasm, no gene assigned.
- Deoxyguanosine [periplasm] + H+ [periplasm] -> Deoxyguanosine [cytosol] + H+ [cytosol]. deoxyguanosine transport in via proton symport, periplasmatic, no gene assigned.
- 2,3-dihydroxicinnamic acid [extracellular space] <-> 2,3-dihydroxicinnamic acid [periplasm]. 2,3-dihydroxicinnamic acid diffusion extracellular to periplasm, no gene assigned.
- 2,3-dihydroxicinnamic acid [periplasm] + H+ [periplasm] <-> 2,3-dihydroxicinnamic acid [cytosol] + H+ [cytosol]. 2,3-dihydroxicinnamic acid transport in via proton symport reversible, periplasmatic, no gene assigned.
- 3-(2,3-Dihydroxyphenyl)propanoate [extracellular space] <-> 3-(2,3-Dihydroxyphenyl)propanoate [periplasm]. 3-(2,3-Dihydroxyphenyl)propanoate diffusion extracellular to periplasm, no gene assigned.
- 3-(2,3-Dihydroxyphenyl)propanoate [periplasm] + H+ [periplasm] <-> 3-(2,3-Dihydroxyphenyl)propanoate [cytosol] + H+ [cytosol]. 3-(2,3-Dihydroxyphenyl)propanoate transport in via proton symport reversible, periplasmatic, no gene assigned.
- Digoxin 16-Glucuronide [extracellular space] <-> Digoxin 16-Glucuronide [periplasm]. Digoxin 16-Glucuronide diffusion extracellular to periplasm, no gene assigned.
- Digoxin 16-Glucuronide [periplasm] + H+ [periplasm] -> Digoxin 16-Glucuronide [cytosol] + H+ [cytosol]. Glucuronate transport in via proton symport Digoxin 16-Glucuronide, periplasmatic, no gene assigned.
- Digoxin [cytosol] -> Digoxin [periplasm]. beta-glucuronidase reaction product export Digoxin, periplasmatic, no gene assigned.
- Digoxin [extracellular space] <-> Digoxin [periplasm]. Digoxin diffusion extracellular to periplasm, no gene assigned.
- Deoxyinosine [extracellular space] <-> Deoxyinosine [periplasm]. Deoxyinosine diffusion extracellular to periplasm, no gene assigned.
- Deoxyinosine [periplasm] + H+ [periplasm] -> Deoxyinosine [cytosol] + H+ [cytosol]. deoxyinosine transport in via proton symport, periplasmatic, no gene assigned.
- Deleobuvir Glucuronide [extracellular space] <-> Deleobuvir Glucuronide [periplasm]. Deleobuvir Glucuronide diffusion extracellular to periplasm, no gene assigned.
- Deleobuvir Glucuronide [periplasm] + H+ [periplasm] -> Deleobuvir Glucuronide [cytosol] + H+ [cytosol]. Glucuronate transport in via proton symport Deleobuvir Glucuronide, periplasmatic, no gene assigned.
- Deleobuvir [cytosol] -> Deleobuvir [periplasm]. beta-glucuronidase reaction product export Deleobuvir, periplasmatic, no gene assigned.
- Deleobuvir [extracellular space] <-> Deleobuvir [periplasm]. Deleobuvir diffusion extracellular to periplasm, no gene assigned.
- Dimethylamine [extracellular space] <-> Dimethylamine [periplasm]. Dimethylamine diffusion extracellular to periplasm, no gene assigned.
- Dimethylamine [periplasm] + H+ [periplasm] <-> Dimethylamine [cytosol] + H+ [cytosol]. Dimethylamine transport via proton symport, reversible, periplasmatic, no gene assigned.
- Dimethyl sulfoxide [extracellular space] <-> Dimethyl sulfoxide [periplasm]. Dimethyl sulfoxide diffusion extracellular to periplasm, no gene assigned.
- Dimethyl sulfide [extracellular space] <-> Dimethyl sulfide [periplasm]. Dimethyl sulfide diffusion extracellular to periplasm, no gene assigned.
- 5-O-Desmethyl Donepezil [cytosol] -> 5-O-Desmethyl Donepezil [periplasm]. beta-glucuronidase reaction product export 5-O-Desmethyl Donepezil, periplasmatic, no gene assigned.
- 5-O-Desmethyl Donepezil [extracellular space] <-> 5-O-Desmethyl Donepezil [periplasm]. 5-O-Desmethyl Donepezil diffusion extracellular to periplasm, no gene assigned.
- 6-O-Desmethyldonepezil [cytosol] -> 6-O-Desmethyldonepezil [periplasm]. beta-glucuronidase reaction product export 6-O-Desmethyldonepezil, periplasmatic, no gene assigned.
- 6-O-Desmethyldonepezil [extracellular space] <-> 6-O-Desmethyldonepezil [periplasm]. 6-O-Desmethyldonepezil diffusion extracellular to periplasm, no gene assigned.
- Donepezil Metabolite M11 [extracellular space] <-> Donepezil Metabolite M11 [periplasm]. Donepezil Metabolite M11 diffusion extracellular to periplasm, no gene assigned.
- Donepezil Metabolite M11 [periplasm] + H+ [periplasm] -> Donepezil Metabolite M11 [cytosol] + H+ [cytosol]. Glucuronate transport in via proton symport Donepezil Metabolite M11, periplasmatic, no gene assigned.
- Donepezil Metabolite M12 [extracellular space] <-> Donepezil Metabolite M12 [periplasm]. Donepezil Metabolite M12 diffusion extracellular to periplasm, no gene assigned.
- Donepezil Metabolite M12 [periplasm] + H+ [periplasm] -> Donepezil Metabolite M12 [cytosol] + H+ [cytosol]. Glucuronate transport in via proton symport Donepezil Metabolite M12, periplasmatic, no gene assigned.
- Donepezil Metabolite M13 [extracellular space] <-> Donepezil Metabolite M13 [periplasm]. Donepezil Metabolite M13 diffusion extracellular to periplasm, no gene assigned.
- Donepezil Metabolite M13 [periplasm] + H+ [periplasm] -> Donepezil Metabolite M13 [cytosol] + H+ [cytosol]. Glucuronate transport in via proton symport Donepezil Metabolite M13, periplasmatic, no gene assigned.
- Donepezil Metabolite M14 [extracellular space] <-> Donepezil Metabolite M14 [periplasm]. Donepezil Metabolite M14 diffusion extracellular to periplasm, no gene assigned.
- Donepezil Metabolite M14 [periplasm] + H+ [periplasm] -> Donepezil Metabolite M14 [cytosol] + H+ [cytosol]. Glucuronate transport in via proton symport Donepezil Metabolite M14, periplasmatic, no gene assigned.
- Donepezil Metabolite M9 [cytosol] -> Donepezil Metabolite M9 [periplasm]. beta-glucuronidase reaction product export Donepezil Metabolite M9, periplasmatic, no gene assigned.
- Donepezil Metabolite M9 [extracellular space] <-> Donepezil Metabolite M9 [periplasm]. Donepezil Metabolite M9 diffusion extracellular to periplasm, no gene assigned.
- Etravarine Dihydroxylated Glucuronide [extracellular space] <-> Etravarine Dihydroxylated Glucuronide [periplasm]. Etravarine Dihydroxylated Glucuronide diffusion extracellular to periplasm, no gene assigned.
- Etravarine Dihydroxylated Glucuronide [periplasm] + H+ [periplasm] -> Etravarine Dihydroxylated Glucuronide [cytosol] + H+ [cytosol]. Glucuronate transport in via proton symport Etravarine Dihydroxylated Glucuronide, periplasmatic, no gene assigned.
- Etravarine Dihydroxylated (M4, M5, M6) [cytosol] -> Etravarine Dihydroxylated (M4, M5, M6) [periplasm]. beta-glucuronidase reaction product export Etravarine Dihydroxylated (M4  M5  M6), periplasmatic, no gene assigned.
- Etravarine Dihydroxylated (M4, M5, M6) [extracellular space] <-> Etravarine Dihydroxylated (M4, M5, M6) [periplasm]. Etravarine Dihydroxylated (M4, M5, M6) diffusion extracellular to periplasm, no gene assigned.
- Dihydroxyvoriconazole Glucuronide [extracellular space] <-> Dihydroxyvoriconazole Glucuronide [periplasm]. Dihydroxyvoriconazole Glucuronide diffusion extracellular to periplasm, no gene assigned.
- Dihydroxyvoriconazole Glucuronide [periplasm] + H+ [periplasm] -> Dihydroxyvoriconazole Glucuronide [cytosol] + H+ [cytosol]. Glucuronate transport in via proton symport Dihydroxyvoriconazole Glucuronide, periplasmatic, no gene assigned.
- Dihydroxyvoriconazole [cytosol] -> Dihydroxyvoriconazole [periplasm]. beta-glucuronidase reaction product export Dihydroxyvoriconazole, periplasmatic, no gene assigned.
- Dihydroxyvoriconazole [extracellular space] <-> Dihydroxyvoriconazole [periplasm]. Dihydroxyvoriconazole diffusion extracellular to periplasm, no gene assigned.
- 2-deoxy-D-ribose [extracellular space] <-> 2-deoxy-D-ribose [periplasm]. 2-deoxy-D-ribose diffusion extracellular to periplasm, no gene assigned.
- ATP [cytosol] + 2-deoxy-D-ribose [periplasm] + H2O [cytosol] -> ADP [cytosol] + 2-deoxy-D-ribose [cytosol] + H+ [cytosol] + phosphate [cytosol]. Deoxyribose transport via ABC system, periplasmatic, no gene assigned.
- Deoxyuridine [extracellular space] <-> Deoxyuridine [periplasm]. Deoxyuridine diffusion extracellular to periplasm, no gene assigned.
- Deoxyuridine [periplasm] + H+ [periplasm] -> Deoxyuridine [cytosol] + H+ [cytosol]. deoxyuridine transport in via proton symport, periplasmatic, no gene assigned.
- Dextrorphan O-Glucuronide [extracellular space] <-> Dextrorphan O-Glucuronide [periplasm]. Dextrorphan O-Glucuronide diffusion extracellular to periplasm, no gene assigned.
- Dextrorphan O-Glucuronide [periplasm] + H+ [periplasm] -> Dextrorphan O-Glucuronide [cytosol] + H+ [cytosol]. Glucuronate transport in via proton symport Dextrorphan O-Glucuronide, periplasmatic, no gene assigned.
- Dextrorphan [cytosol] -> Dextrorphan [periplasm]. beta-glucuronidase reaction product export Dextrorphan, periplasmatic, no gene assigned.
- Dextrorphan [extracellular space] <-> Dextrorphan [periplasm]. Dextrorphan diffusion extracellular to periplasm, no gene assigned.
- Efavirenz Glucuronide [extracellular space] <-> Efavirenz Glucuronide [periplasm]. Efavirenz Glucuronide diffusion extracellular to periplasm, no gene assigned.
- Efavirenz Glucuronide [periplasm] + H+ [periplasm] -> Efavirenz Glucuronide [cytosol] + H+ [cytosol]. Glucuronate transport in via proton symport Efavirenz Glucuronide, periplasmatic, no gene assigned.
- Efavirenz [cytosol] -> Efavirenz [periplasm]. beta-glucuronidase reaction product export Efavirenz, periplasmatic, no gene assigned.
- Efavirenz [extracellular space] <-> Efavirenz [periplasm]. Efavirenz diffusion extracellular to periplasm, no gene assigned.
- Eltrombopag Glucuronide (M2) [extracellular space] <-> Eltrombopag Glucuronide (M2) [periplasm]. Eltrombopag Glucuronide (M2) diffusion extracellular to periplasm, no gene assigned.
- Eltrombopag Glucuronide (M2) [periplasm] + H+ [periplasm] -> Eltrombopag Glucuronide (M2) [cytosol] + H+ [cytosol]. Glucuronate transport in via proton symport Eltrombopag Glucuronide (M2), periplasmatic, no gene assigned.
- Eltrombopag M3 (Glucuronide Conjugate) [extracellular space] <-> Eltrombopag M3 (Glucuronide Conjugate) [periplasm]. Eltrombopag M3 (Glucuronide Conjugate) diffusion extracellular to periplasm, no gene assigned.
- Eltrombopag M3 (Glucuronide Conjugate) [periplasm] + H+ [periplasm] -> Eltrombopag M3 (Glucuronide Conjugate) [cytosol] + H+ [cytosol]. Glucuronate transport in via proton symport Eltrombopag M3 (Glucuronide Conjugate), periplasmatic, no gene assigned.
- Eltrombopag M4 (Glucuronide Conjugate) [extracellular space] <-> Eltrombopag M4 (Glucuronide Conjugate) [periplasm]. Eltrombopag M4 (Glucuronide Conjugate) diffusion extracellular to periplasm, no gene assigned.
- Eltrombopag M4 (Glucuronide Conjugate) [periplasm] + H+ [periplasm] -> Eltrombopag M4 (Glucuronide Conjugate) [cytosol] + H+ [cytosol]. Glucuronate transport in via proton symport Eltrombopag M4 (Glucuronide Conjugate), periplasmatic, no gene assigned.
- Eltrombopag [cytosol] -> Eltrombopag [periplasm]. beta-glucuronidase reaction product export Eltrombopag, periplasmatic, no gene assigned.
- Eltrombopag [extracellular space] <-> Eltrombopag [periplasm]. Eltrombopag diffusion extracellular to periplasm, no gene assigned.
- 17beta-estradiol 3-glucosiduronic acid [extracellular space] <-> 17beta-estradiol 3-glucosiduronic acid [periplasm]. 17beta-estradiol 3-glucosiduronic acid diffusion extracellular to periplasm, no gene assigned.
- 17beta-estradiol 3-glucosiduronic acid [periplasm] + H+ [periplasm] -> 17beta-estradiol 3-glucosiduronic acid [cytosol] + H+ [cytosol]. Glucuronate transport in via proton symport estradiol-17-glucuronide, periplasmatic, no gene assigned.
- Estradiol c [cytosol] -> Estradiol c [periplasm]. beta-glucuronidase reaction product export estradiol, periplasmatic, no gene assigned.
- Estradiol c [extracellular space] <-> Estradiol c [periplasm]. estradiol diffusion extracellular to periplasm, no gene assigned.
- 16-Glucuronide-estriol [extracellular space] <-> 16-Glucuronide-estriol [periplasm]. 16-Glucuronide-estriol diffusion extracellular to periplasm, no gene assigned.
- 16-Glucuronide-estriol [periplasm] + H+ [periplasm] -> 16-Glucuronide-estriol [cytosol] + H+ [cytosol]. Glucuronate transport in via proton symport estriol-16-glucuronide, periplasmatic, no gene assigned.
- Estriol c [cytosol] -> Estriol c [periplasm]. beta-glucuronidase reaction product export estriol, periplasmatic, no gene assigned.
- Estriol c [extracellular space] <-> Estriol c [periplasm]. estriol diffusion extracellular to periplasm, no gene assigned.
- estrone 3-glucosiduronic acid [extracellular space] <-> estrone 3-glucosiduronic acid [periplasm]. estrone 3-glucosiduronic acid diffusion extracellular to periplasm, no gene assigned.
- estrone 3-glucosiduronic acid [periplasm] + H+ [periplasm] -> estrone 3-glucosiduronic acid [cytosol] + H+ [cytosol]. Glucuronate transport in via proton symport Estrone-3-glucuronide, periplasmatic, no gene assigned.
- Estrone cytosol [extracellular space] <-> Estrone cytosol [periplasm]. estrone diffusion extracellular to periplasm, no gene assigned.
- Estrone cytosol [cytosol] -> Estrone cytosol [periplasm]. beta-glucuronidase reaction product export estrone, periplasmatic, no gene assigned.
- Ethanolamine [extracellular space] <-> Ethanolamine [periplasm]. etha[c] diffusion extracellular to periplasm, no gene assigned.
- Ethanolamine [periplasm] + H+ [periplasm] -> Ethanolamine [cytosol] + H+ [cytosol]. Ethanolamine transport in via proton symport, periplasmatic, no gene assigned.
- ethanesulfonate [extracellular space] <-> ethanesulfonate [periplasm]. ethanesulfonate diffusion extracellular to periplasm, no gene assigned.
- ATP [cytosol] + ethanesulfonate [periplasm] + H2O [cytosol] -> ADP [cytosol] + ethanesulfonate [cytosol] + H+ [cytosol] + phosphate [cytosol]. ethanesulfonate transport via ABC system, periplasmatic, no gene assigned.
- Ethanol [extracellular space] <-> Ethanol [periplasm]. ethanol diffusion extracellular to periplasm, no gene assigned.
- Ethanol [periplasm] + H+ [periplasm] <-> Ethanol [cytosol] + H+ [cytosol]. ethanol reversible transport via proton symport, periplasmatic, no gene assigned.
- Ezetimibe Glucuronide [extracellular space] <-> Ezetimibe Glucuronide [periplasm]. Ezetimibe Glucuronide diffusion extracellular to periplasm, no gene assigned.
- Ezetimibe Glucuronide [periplasm] + H+ [periplasm] -> Ezetimibe Glucuronide [cytosol] + H+ [cytosol]. Glucuronate transport in via proton symport Ezetimibe Glucuronide, periplasmatic, no gene assigned.
- Ezetimibe [cytosol] -> Ezetimibe [periplasm]. beta-glucuronidase reaction product export Ezetimibe, periplasmatic, no gene assigned.
- Ezetimibe [extracellular space] <-> Ezetimibe [periplasm]. Ezetimibe diffusion extracellular to periplasm, no gene assigned.
- formaldehyde [extracellular space] <-> formaldehyde [periplasm]. formaldehyde diffusion extracellular to periplasm, no gene assigned.
- formaldehyde [periplasm] <-> formaldehyde [cytosol]. Free Diffusion, periplasmatic, no gene assigned.
- 5-Fluorocytosine [extracellular space] <-> 5-Fluorocytosine [periplasm]. 5-Fluorocytosine diffusion extracellular to periplasm, no gene assigned.
- 5-Fluorocytosine [periplasm] <-> 5-Fluorocytosine [cytosol]. 5-fluorocytosine transport via Faciliated Diffusion, periplasmatic, no gene assigned.
- Fe2+ [extracellular space] <-> Fe2+ [periplasm]. Fe2+ diffusion extracellular to periplasm, no gene assigned.
- ATP [cytosol] + Fe2+ [periplasm] + H2O [cytosol] -> ADP [cytosol] + Fe2+ [cytosol] + H+ [cytosol] + phosphate [cytosol]. iron (II) transport via ABC system, periplasmatic, no gene assigned.
- Fe3+ [extracellular space] <-> Fe3+ [periplasm]. Fe3+ diffusion extracellular to periplasm, no gene assigned.
- ATP [cytosol] + Fe3+ [periplasm] + H2O [cytosol] -> ADP [cytosol] + Fe3+ [cytosol] + H+ [cytosol] + phosphate [cytosol]. iron (III) transport via ABC system, periplasmatic (EC 3.6.3.30), no gene assigned.
- Fe3+ [periplasm] -> Fe3+ [cytosol]. iron III transport, periplasmatic, no gene assigned.
- Ferrichrome [extracellular space] <-> Ferrichrome [periplasm]. Ferrichrome diffusion extracellular to periplasm, no gene assigned.
- ATP [cytosol] + Ferrichrome [periplasm] + H2O [cytosol] -> ADP [cytosol] + Ferrichrome [cytosol] + H+ [cytosol] + phosphate [cytosol]. Ferrichrome transport via ABC module, periplasmatic (EC 3.6.3.34), no gene assigned.
- Folate [cytosol] -> Folate [periplasm]. Folate secretion, periplasmatic, no gene assigned.
- Folate [extracellular space] <-> Folate [periplasm]. Folate diffusion extracellular to periplasm, no gene assigned.
- Formate [extracellular space] <-> Formate [periplasm]. Formate diffusion extracellular to periplasm, no gene assigned.
- Formate [periplasm] + H+ [periplasm] <-> Formate [cytosol] + H+ [cytosol]. formate transport in via proton symport, periplasmatic, no gene assigned.
- D-Fructuronate [extracellular space] <-> D-Fructuronate [periplasm]. D-Fructuronate diffusion extracellular to periplasm, no gene assigned.
- D-Fructuronate [periplasm] + H+ [periplasm] <-> D-Fructuronate [cytosol] + H+ [cytosol]. D-fructuronate transport via proton symport, reversible, periplasmatic, no gene assigned.
- D-Fructose [extracellular space] <-> D-Fructose [periplasm]. D-Fructose diffusion extracellular to periplasm, no gene assigned.
- D-Fructose [periplasm] + Phosphoenolpyruvate [cytosol] -> D-Fructose 1-phosphate [cytosol] + Pyruvate [cytosol]. D-fructose transport via PEP:Pyr PTS, periplasmatic, no gene assigned.
- L-Fucose 1-phosphate [extracellular space] <-> L-Fucose 1-phosphate [periplasm]. L-Fucose 1-phosphate diffusion extracellular to periplasm, no gene assigned.
- L-Fucose 1-phosphate [periplasm] + 2 phosphate [cytosol] <-> L-Fucose 1-phosphate [cytosol] + 2 phosphate [periplasm]. Fucose 1-phosphate transport via phosphate antiport, periplasmatic, no gene assigned.
- Fumarate [extracellular space] <-> Fumarate [periplasm]. Fumarate diffusion extracellular to periplasm, no gene assigned.
- Fumarate [periplasm] + 2 H+ [periplasm] -> Fumarate [cytosol] + 2 H+ [cytosol]. Fumarate transport via proton symport (2 H), periplasmatic, no gene assigned.
- Fumarate [cytosol] <-> Fumarate [periplasm]. Fumarate transport via diffusion, periplasmatic, no gene assigned.
- Fumarate [periplasm] + H+ [periplasm] -> Fumarate [cytosol] + H+ [cytosol]. fumarate irreversible transport via symport, periplasmatic, no gene assigned.
- fluvstatin-glucuronide [extracellular space] <-> fluvstatin-glucuronide [periplasm]. fluvstatin-glucuronide diffusion extracellular to periplasm, no gene assigned.
- fluvstatin-glucuronide [periplasm] + H+ [periplasm] -> fluvstatin-glucuronide [cytosol] + H+ [cytosol]. Glucuronate transport in via proton symport fluvstatin-glucuronide, periplasmatic, no gene assigned.
- des-isopropyl-dihydro-fluvastatin-tetranor-glucuronide [extracellular space] <-> des-isopropyl-dihydro-fluvastatin-tetranor-glucuronide [periplasm]. des-isopropyl-dihydro-fluvastatin-tetranor-glucuronide diffusion extracellular to periplasm, no gene assigned.
- des-isopropyl-dihydro-fluvastatin-tetranor-glucuronide [periplasm] + H+ [periplasm] -> des-isopropyl-dihydro-fluvastatin-tetranor-glucuronide [cytosol] + H+ [cytosol]. Glucuronate transport in via proton symport des-isopropyl-dihydro-fluvastatin-tetranor-glucuronide, periplasmatic, no gene assigned.
- des-isopropyl-dihydro-fluvastatin-tetranor [cytosol] -> des-isopropyl-dihydro-fluvastatin-tetranor [periplasm]. beta-glucuronidase reaction product export des-isopropyl-dihydro-fluvastatin-tetranor, periplasmatic, no gene assigned.
- des-isopropyl-dihydro-fluvastatin-tetranor [extracellular space] <-> des-isopropyl-dihydro-fluvastatin-tetranor [periplasm]. des-isopropyl-dihydro-fluvastatin-tetranor diffusion extracellular to periplasm, no gene assigned.
- fluvastatin [cytosol] -> fluvastatin [periplasm]. beta-glucuronidase reaction product export fluvastatin, periplasmatic, no gene assigned.
- fluvastatin [extracellular space] <-> fluvastatin [periplasm]. fluvastatin diffusion extracellular to periplasm, no gene assigned.
- D-Glucose 6-phosphate [extracellular space] <-> D-Glucose 6-phosphate [periplasm]. D-Glucose 6-phosphate diffusion extracellular to periplasm, no gene assigned.
- D-Glucose 6-phosphate [periplasm] + 2 phosphate [cytosol] -> D-Glucose 6-phosphate [cytosol] + 2 phosphate [periplasm]. Glucose-6-phosphate transport via phosphate antiport, periplasmatic, no gene assigned.
- D-Galactonate [extracellular space] <-> D-Galactonate [periplasm]. D-Galactonate diffusion extracellular to periplasm, no gene assigned.
- D-Galactonate [periplasm] + H+ [periplasm] <-> D-Galactonate [cytosol] + H+ [cytosol]. D-galactonate transport via proton symport, reversible, periplasmatic, no gene assigned.
- D-Galactarate [extracellular space] <-> D-Galactarate [periplasm]. D-Galactarate diffusion extracellular to periplasm, no gene assigned.
- D-Galactarate [periplasm] + H+ [periplasm] <-> D-Galactarate [cytosol] + H+ [cytosol]. galactarate transport in via proton symport, periplasmatic, no gene assigned.
- galactitol [extracellular space] <-> galactitol [periplasm]. galactitol diffusion extracellular to periplasm, no gene assigned.
- galactitol [periplasm] + Phosphoenolpyruvate [cytosol] -> Galactitol 1-phosphate [cytosol] + Pyruvate [cytosol]. Galactitol transport via PEP:Pyr PTS, periplasmatic, no gene assigned.
- D-Galacturonate [cytosol] + H+ [cytosol] <-> D-Galacturonate [periplasm] + H+ [periplasm]. galacturonate transport in via proton symport, periplasmatic, no gene assigned.
- D-Galacturonate [extracellular space] <-> D-Galacturonate [periplasm]. D-Galacturonate diffusion extracellular to periplasm, no gene assigned.
- D-Galactose [extracellular space] <-> D-Galactose [periplasm]. D-Galactose diffusion extracellular to periplasm, no gene assigned.
- ATP [cytosol] + D-Galactose [periplasm] + H2O [cytosol] -> ADP [cytosol] + D-Galactose [cytosol] + H+ [cytosol] + phosphate [cytosol]. D-galactose transport via ABC system, periplasmatic (EC 3.6.3.17), no gene assigned.
- D-Galactose [periplasm] <-> D-Galactose [cytosol]. Galactose Transport (Uniport), periplasmatic, no gene assigned.
- D-Galactose [periplasm] + 2 H+ [periplasm] -> D-Galactose [cytosol] + 2 H+ [cytosol]. D-Galactose Transport via Proton Symport, periplasmatic, no gene assigned.
- D-Glucosamine [extracellular space] <-> D-Glucosamine [periplasm]. D-Glucosamine diffusion extracellular to periplasm, no gene assigned.
- D-Glucosamine [periplasm] + Phosphoenolpyruvate [cytosol] -> D-Glucosamine 6-phosphate [cytosol] + Pyruvate [cytosol]. D-glucosamine transport via PEP:Pyr PTS, periplasmatic, no gene assigned.
- gamma-butyrobetaine [cytosol] -> gamma-butyrobetaine [periplasm]. gamma-butyrobetaine transport, periplasmatic, no gene assigned.
- glucuronide-conjugate of 3-methoxy-acetaminophen [extracellular space] <-> glucuronide-conjugate of 3-methoxy-acetaminophen [periplasm]. glucuronide-conjugate of 3-methoxy-acetaminophen diffusion extracellular to periplasm, no gene assigned.
- glucuronide-conjugate of 3-methoxy-acetaminophen [periplasm] + H+ [periplasm] -> glucuronide-conjugate of 3-methoxy-acetaminophen [cytosol] + H+ [cytosol]. Glucuronate transport in via proton symport glucuronide-conjugate of 3-methoxy-acetaminophen, periplasmatic, no gene assigned.
- D-gluconate [extracellular space] <-> D-gluconate [periplasm]. D-gluconate diffusion extracellular to periplasm, no gene assigned.
- D-gluconate [periplasm] + H+ [periplasm] <-> D-gluconate [cytosol] + H+ [cytosol]. D-gluconate transport via proton symport, reversible, periplasmatic, no gene assigned.
- D-glucarate(2-) [extracellular space] <-> D-glucarate(2-) [periplasm]. D-glucarate(2-) diffusion extracellular to periplasm, no gene assigned.
- D-glucarate(2-) [periplasm] + H+ [periplasm] <-> D-glucarate(2-) [cytosol] + H+ [cytosol]. glucarate transport in via proton symport, periplasmatic, no gene assigned.
- D-glucuronate [extracellular space] <-> D-glucuronate [periplasm]. D-glucuronate diffusion extracellular to periplasm, no gene assigned.
- D-glucuronate [periplasm] + H+ [periplasm] <-> D-glucuronate [cytosol] + H+ [cytosol]. glucuronate transport in via proton symport, periplasmatic, no gene assigned.
- D-glucose [extracellular space] <-> D-glucose [periplasm]. D-glucose diffusion extracellular to periplasm, no gene assigned.
- ATP [cytosol] + D-glucose [periplasm] + H2O [cytosol] -> ADP [cytosol] + D-glucose [cytosol] + H+ [cytosol] + phosphate [cytosol]. D-glucose transport via ABC system, periplasmatic (EC 3.6.3.17), no gene assigned.
- D-glucose [periplasm] + Phosphoenolpyruvate [cytosol] -> D-Glucose 6-phosphate [cytosol] + Pyruvate [cytosol]. D-glucose transport via PEP:Pyr PTS, periplasmatic, no gene assigned.
- L-glutamine [extracellular space] <-> L-glutamine [periplasm]. L-glutamine diffusion extracellular to periplasm, no gene assigned.
- ATP [cytosol] + L-glutamine [periplasm] + H2O [cytosol] -> ADP [cytosol] + L-glutamine [cytosol] + H+ [cytosol] + phosphate [cytosol]. L-glutamine transport via ABC system, periplasmatic (EC 3.6.3.21), no gene assigned.
- L-glutamine [periplasm] + H+ [periplasm] <-> L-glutamine [cytosol] + H+ [cytosol]. L-glutamine reversible transport via proton symport, periplasmatic, no gene assigned.
- Galantamine Glucuronide [extracellular space] <-> Galantamine Glucuronide [periplasm]. Galantamine Glucuronide diffusion extracellular to periplasm, no gene assigned.
- Galantamine Glucuronide [periplasm] + H+ [periplasm] -> Galantamine Glucuronide [cytosol] + H+ [cytosol]. Glucuronate transport in via proton symport Galantamine Glucuronide, periplasmatic, no gene assigned.
- Galantamine [cytosol] -> Galantamine [periplasm]. beta-glucuronidase reaction product export Galantamine, periplasmatic, no gene assigned.
- Galantamine [extracellular space] <-> Galantamine [periplasm]. Galantamine diffusion extracellular to periplasm, no gene assigned.
- L-glutamate [extracellular space] <-> L-glutamate [periplasm]. L-glutamate diffusion extracellular to periplasm, no gene assigned.
- ATP [cytosol] + L-glutamate [periplasm] + H2O [cytosol] -> ADP [cytosol] + L-glutamate [cytosol] + H+ [cytosol] + phosphate [cytosol]. L-glutamate transport via ABC system, periplasmatic (EC 3.6.3.21), no gene assigned.
- L-glutamate [periplasm] + H+ [periplasm] -> L-glutamate [cytosol] + H+ [cytosol]. L-glutamate transport in via proton symport, periplasmatic, no gene assigned.
- L-glutamate [periplasm] + Sodium [periplasm] -> L-glutamate [cytosol] + Sodium [cytosol]. Major Facilitator (Mfs) Tcdb:2.A.18.6.3, periplasmatic, no gene assigned.
- Glycyl-L-asparagine [extracellular space] <-> Glycyl-L-asparagine [periplasm]. Glycyl-L-asparagine diffusion extracellular to periplasm, no gene assigned.

Subsystem: Transport, periplasmatic